One subsystem of L.1528 (cdanielmachado/yeast_36_strains), a genome-scale metabolic model of Saccharomyces cerevisiae S288C: 33 reactions and 35 genes.
The model file names no subsystems; reactions are grouped by the subsystem or pathway that their identifiers have in BiGG, VMH, KEGG or MetaCyc, so a group may be only a fragment of its pathway.

1. Alanyl-tRNA synthetase, EC 6.1.1.7
   L-Alanine + ATP + TRNA(Ala) → L-Alanyl-tRNA(Ala) + AMP + Diphosphate  (cytosol)
   Genes: ALA1 [YOR335C]

2. Arginyl-tRNA synthetase, EC 6.1.1.19
   L-Arginine + ATP + TRNA(Arg) → AMP + L-Arginyl-tRNA(Arg) + Diphosphate  (cytosol)
   Genes: YDR341C

3. Arginyl tRNA synthetase  mitochondrial, EC 6.1.1.19
   L-Arginine + ATP + TRNA(Arg) → AMP + L-Arginyl-tRNA(Arg) + Diphosphate  (mitochondria)
   Genes: MSR1 [YHR091C]

4. Asparaginyl-tRNA synthetase, EC 6.1.1.22
   L-Asparagine + ATP + TRNA Asn → AMP + L-Asparaginyl-tRNA(Asn) + Diphosphate  (cytosol)
   Genes: DED81 [YHR019C]

5. Asparaginyl tRNA synthetase  miotchondrial, EC 6.1.1.22
   L-Asparagine + ATP + TRNA Asn → AMP + L-Asparaginyl-tRNA(Asn) + Diphosphate  (mitochondria)
   Genes: SLM5 [YCR024C]

6. Aspartyl-tRNA synthetase, EC 6.1.1.12, 6.1.1.23
   L-Aspartate + ATP + TRNA(Asp) → AMP + L-Aspartyl-tRNA(Asp) + Diphosphate  (cytosol)
   Genes: DPS1 [YLL018C]

7. Aspartyl tRNA synthetase  mitochondrial, EC 6.1.1.12, 6.1.1.23
   L-Aspartate + ATP + TRNA(Asp) → AMP + L-Aspartyl-tRNA(Asp) + Diphosphate  (mitochondria)
   Genes: MSD1 [YPL104W]

8. Cysteinyl-tRNA synthetase, EC 6.1.1.15, 6.1.1.16
   ATP + L-Cysteine + TRNA(Cys) → AMP + L-Cysteinyl-tRNA(Cys) + Diphosphate  (cytosol)
   Genes: CRS1 [YNL247W]

9. Glutaminyl-tRNA synthetase, EC 6.1.1.18
   ATP + L-Glutamine + TRNA(Gln) → AMP + L-Glutaminyl-tRNA(Gln) + Diphosphate  (cytosol)
   Genes: GLN4 [YOR168W]

10. Glycyl-tRNA synthetase, EC 6.1.1.14
   ATP + Glycine + TRNA(Gly) → AMP + Glycyl-tRNA(Gly) + Diphosphate  (cytosol)
   Genes: GRS1 [YBR121C] or GRS2 [YPR081C]

11. Histidyl-tRNA synthetase, EC 6.1.1.21
   ATP + L-Histidine + TRNA(His) → AMP + L-Histidyl-tRNA(His) + Diphosphate  (cytosol)
   Genes: HTS1 [YPR033C]

12. Histidyl tRNA synthetase  mitochondrial, EC 6.1.1.21
   ATP + L-Histidine + TRNA(His) → AMP + L-Histidyl-tRNA(His) + Diphosphate  (mitochondria)
   Genes: HTS1 [YPR033C]

13. Isoleucyl-tRNA synthetase, EC 6.1.1.5
   ATP + L-Isoleucine + TRNA(Ile) → AMP + L-Isoleucyl-tRNA(Ile) + Diphosphate  (cytosol)
   Genes: ILS1 [YBL076C]

14. Isoleucyl tRNA synthetase  mitochondrial, EC 6.1.1.5
   ATP + L-Isoleucine + TRNA(Ile) → AMP + L-Isoleucyl-tRNA(Ile) + Diphosphate  (mitochondria)
   Genes: ISM1 [YPL040C]

15. Leucyl-tRNA synthetase, EC 6.1.1.4
   ATP + L-Leucine + TRNA(Leu) → AMP + L-Leucyl-tRNA(Leu) + Diphosphate  (cytosol)
   Genes: CDC60 [YPL160W]

16. Leucyl tRNA synthetase  mitochondrial, EC 6.1.1.4
   ATP + L-Leucine + TRNA(Leu) → AMP + L-Leucyl-tRNA(Leu) + Diphosphate  (mitochondria)
   Genes: NAM2 [YLR382C]

17. Lysyl-tRNA synthetase, EC 6.1.1.6
   ATP + L-Lysine + TRNA(Lys) → AMP + L-Lysine-tRNA (Lys) + Diphosphate  (cytosol)
   Genes: KRS1 [YDR037W]

18. Lysyl tRNA synthetase  mitochondrial, EC 6.1.1.6
   ATP + L-Lysine + TRNA(Lys) → AMP + L-Lysine-tRNA (Lys) + Diphosphate  (mitochondria)
   Genes: MSK1 [YNL073W]

19. Methionyl-tRNA synthetase, EC 6.1.1.10
   ATP + L-Methionine + TRNA(Met) → AMP + L-Methionyl-tRNA (Met) + Diphosphate  (cytosol)
   Genes: MES1 [YGR264C]

20. Methionyl tRNA synthetase  mitochondrial, EC 6.1.1.10
   ATP + L-Methionine + TRNA(Met) → AMP + L-Methionyl-tRNA (Met) + Diphosphate  (mitochondria)
   Genes: MSM1 [YGR171C]

21. Methionyl tRNA formyltransferase  mitochondrial, EC 2.1.2.9
   10-Formyltetrahydrofolate + L-Methionyl-tRNA (Met) → N-Formylmethionyl-tRNA + H+ + 5,6,7,8-Tetrahydrofolate  (mitochondria)
   Genes: FMT1 [YBL013W]

22. Phenylalanyl-tRNA synthetase, EC 6.1.1.20
   ATP + L-Phenylalanine + TRNA(Phe) → AMP + L-Phenylalanyl-tRNA(Phe) + Diphosphate  (cytosol)
   Genes: FRS2 [YFL022C] and FRS1 [YLR060W]

23. Phenylalanyl tRNA synthetase  mitochondrial, EC 6.1.1.20
   ATP + L-Phenylalanine + TRNA(Phe) → AMP + L-Phenylalanyl-tRNA(Phe) + Diphosphate  (mitochondria)
   Genes: MSF1 [YPR047W]

24. Prolyl-tRNA synthetase, EC 6.1.1.15
   ATP + L-Proline + TRNA(Pro) → AMP + Diphosphate + L-Prolyl-tRNA(Pro)  (cytosol)
   Genes: AIM10 [YER087W] or YHR020W

25. Seryl-tRNA synthetase, EC 6.1.1.11
   ATP + L-Serine + TRNA(Ser) → AMP + Diphosphate + L-Seryl-tRNA(Ser)  (cytosol)
   Genes: DIA4 [YHR011W] or SES1 [YDR023W]

26. Threonyl-tRNA synthetase, EC 6.1.1.3
   ATP + L-Threonine + TRNA(Thr) → AMP + Diphosphate + L-Threonyl-tRNA(Thr)  (cytosol)
   Genes: THS1 [YIL078W]

27. Threonyl tRNA synthetase  mitochondrial, EC 6.1.1.3
   ATP + L-Threonine + TRNA(Thr) → AMP + Diphosphate + L-Threonyl-tRNA(Thr)  (mitochondria)
   Genes: MST1 [YKL194C]

28. Tryptophanyl-tRNA synthetase, EC 6.1.1.2
   ATP + TRNA(Trp) + L-Tryptophan → AMP + Diphosphate + L-Tryptophanyl-tRNA(Trp)  (cytosol)
   Genes: WRS1 [YOL097C]

29. Tryptophanyl tRNA synthetase  mitochondrial, EC 6.1.1.2
   ATP + TRNA(Trp) + L-Tryptophan → AMP + Diphosphate + L-Tryptophanyl-tRNA(Trp)  (mitochondria)
   Genes: MSW1 [YDR268W]

30. Tyrosyl-tRNA synthetase, EC 6.1.1.1
   ATP + TRNA(Tyr) + L-Tyrosine → AMP + Diphosphate + L-Tyrosyl-tRNA(Tyr)  (cytosol)
   Genes: TYS1 [YGR185C]

31. Tyrosyl tRNA synthetase  mitochondrial, EC 6.1.1.1
   ATP + TRNA(Tyr) + L-Tyrosine → AMP + Diphosphate + L-Tyrosyl-tRNA(Tyr)  (mitochondria)
   Genes: MSY1 [YPL097W]

32. Valyl-tRNA synthetase, EC 6.1.1.9
   ATP + TRNA(Val) + L-Valine → AMP + Diphosphate + L-Valyl-tRNA(Val)  (cytosol)
   Genes: VAS1 [YGR094W]

33. Valyl tRNA synthetase  mitochondrial, EC 6.1.1.9
   ATP + TRNA(Val) + L-Valine → AMP + Diphosphate + L-Valyl-tRNA(Val)  (mitochondria)
   Genes: VAS1 [YGR094W]

Genes: ALA1, YDR341C, MSR1, DED81, SLM5, DPS1, MSD1, CRS1, FMT1, GLN4, GRS1, GRS2, HTS1, ILS1, ISM1, CDC60, NAM2, KRS1, MSK1, MES1, MSM1, FRS2, FRS1, MSF1, AIM10, YHR020W, DIA4, SES1, THS1, MST1, WRS1, MSW1, TYS1, MSY1, VAS1

Subsystem: tRNA charging